Butanoate metabolism - Haemophilus influenzae 477
KEGG pathway hiw00650
Organism: Haemophilus influenzae 477 (Prokaryotes > Bacteria > other Gammaproteobacteria > Haemophilus)
Projected from a reference pathway through KEGG orthologs, so not all of it need apply to this organism.
Class: Metabolism > Carbohydrate metabolism

Reactions:
Acetyl-CoA <=> Acetoacetyl-CoA. 2 Acetyl-CoA <=> CoA + Acetoacetyl-CoA (R00238, EC 2.3.1.9). Catalysed by acetyl-CoA C-acetyltransferase: thlA (NTHI477_00935).
Acetoacetyl-CoA <=> Acetoacetate. Acetoacetyl-CoA + Acetate <=> Acetoacetate + Acetyl-CoA (R01359, EC 2.8.3.8). Catalysed by acetate CoA/acetoacetate CoA-transferase alpha subunit: atoD (NTHI477_00932); acetate CoA/acetoacetate CoA-transferase beta subunit: atoA (NTHI477_00933).
Succinate <=> Fumarate. Quinone + Succinate <=> Hydroquinone + Fumarate (R02164, EC 1.3.5.1). Catalysed by succinate dehydrogenase flavoprotein subunit: frdA (NTHI477_00869); succinate dehydrogenase iron-sulfur subunit: frdB (NTHI477_00870); succinate dehydrogenase subunit C: frdC (NTHI477_00871); succinate dehydrogenase subunit D: frdD (NTHI477_00872).
Pyruvate => Acetyl-CoA. Acetyl-CoA + Formate <=> CoA + Pyruvate (R00212, EC 2.3.1.54). Catalysed by formate C-acetyltransferase: pflB (NTHI477_01211).
Pyruvate => (S)-2-Acetolactate. (S)-2-Acetolactate + CO2 <=> 2 Pyruvate (R00226, EC 2.2.1.6). Catalysed by acetolactate synthase I/II/III large subunit: ilvI (NTHI477_00073); acetolactate synthase I/III small subunit: ilvH (NTHI477_00074).
Butanoyl-CoA <=> Butanoic acid. Butanoyl-CoA + Acetate <=> Butanoic acid + Acetyl-CoA (R01179, EC 2.8.3.8). Catalysed by acetate CoA/acetoacetate CoA-transferase alpha subunit: atoD; acetate CoA/acetoacetate CoA-transferase beta subunit: atoA.
